beta-Alanine metabolism in Mycobacterium tuberculosis UT205
Subsystem of Path2Models BMID000000142396, a genome-scale metabolic model of Mycobacterium tuberculosis UT205. It holds 8 reactions and 29 genes.
The model assigns no subsystems; reactions are grouped by the KEGG pathway of their KEGG reaction, so a group may be only a fragment of its pathway. Arrows are two-way because the pipeline did not curate directions.

1. S-adenosylmethioninamine:spermidine 3-aminopropyltransferase (MNXR4895_i), EC 2.5.1.16, 2.5.1.22
   H(+) + 5'-S-methyl-5'-thioadenosine + spermine(4+) <=> spermidine(3+) + S-adenosylmethioninaminium  (intracellular)
   Genes: UDA_2601

2. 3-Hydroxypropionyl-CoA hydro-lyase (MNXR4458_i), EC 4.2.1.116, 4.2.1.17
   H2O + acryloyl-CoA(4-) <=> 3-hydroxypropanoyl-CoA(4-)  (intracellular)
   Genes: UDA_0222 or UDA_0456c or UDA_0632c or UDA_0673 or UDA_0675 or UDA_0860 or UDA_0905 or UDA_0971c or UDA_1070c or UDA_1071c or UDA_1141c or UDA_1142c or UDA_1472 or UDA_1935c or UDA_2486 or UDA_2679 or UDA_2831 or UDA_3039c or UDA_3373 or UDA_3374 or UDA_3516 or UDA_3550 or UDA_3774

3. (R)-Pantoate:beta-alanine ligase (AMP-forming) (MNXR4088_i), EC 6.3.2.1
   H(+) + diphosphate(3-) + AMP + (R)-pantothenate <=> beta-alanine zwitterion + ATP + (R)-pantoate  (intracellular)
   Genes: UDA_3602c

4. beta-alanine:2-oxoglutarate aminotransferase (MNXR32735_i), EC 2.6.1.19, 2.6.1.55
   3-oxopropanoate + L-glutamate <=> beta-alanine zwitterion + 2-oxoglutarate  (intracellular)
   Genes: UDA_2589

5. L-aspartate 1-carboxy-lyase (beta-alanine-forming) (MNXR855_i), EC 4.1.1.11, 4.1.1.15
   H(+) + L-aspartate(1-) <=> CO(2) + beta-alanine zwitterion  (intracellular)
   Genes: UDA_3432c or UDA_3601c

6. L-Alanine:3-oxopropanoate aminotransferase (MNXR738_i), EC 2.6.1.18
   3-oxopropanoate + L-alanine zwitterion <=> beta-alanine zwitterion + pyruvate  (intracellular)
   Genes: UDA_2589

7. 3-Oxopropanoate:NAD+ oxidoreductase (decarboxylating, CoA-acetylating) (MNXR3607_i), EC 1.2.1.-, 1.2.1.18, 1.2.1.27
   CoA + 3-oxopropanoate + NAD(+) <=> NADH(2-) + CO(2) + acetyl-CoA(4-)  (intracellular)
   Genes: UDA_0753c

8. 3-Oxopropanoate:NADP+ oxidoreductase (decarboxylating, CoA-acetylating) (MNXR5704_i), EC 1.2.1.-, 1.2.1.18
   CO(2) + acetyl-CoA(4-) + NADPH <=> CoA + 3-oxopropanoate + NADP(+)  (intracellular)
   Genes: UDA_0753c

Genes: UDA_2601, UDA_0222, UDA_0456c, UDA_0632c, UDA_0673, UDA_0675, UDA_0860, UDA_0905, UDA_0971c, UDA_1070c, UDA_1071c, UDA_1141c, UDA_1142c, UDA_1472, UDA_1935c, UDA_2486, UDA_2679, UDA_2831, UDA_3039c, UDA_3373, UDA_3374, UDA_3516, UDA_3550, UDA_3774, UDA_0753c, UDA_2589, UDA_3602c, UDA_3432c, UDA_3601c